One subsystem of AGORA 1.03 Bifidobacterium dentium ATCC 27678, a genome-scale metabolic model of Bifidobacterium dentium ATCC 27678: 10 reactions and 8 genes.

1. NAD Kinase, EC 2.7.1.23
   ATP + NAD+ → ADP + H+ + NADP+  (cytosol)
   Genes: 6666666.58910.peg.1689

2. NAD kinase (dTTP), EC 2.7.1.23
   dTTP + NAD+ → dTDP + H+ + NADP+  (cytosol)
   Genes: 6666666.58910.peg.1689

3. nicotinamidase, EC 3.5.1.19
   H2O + Nicotinamide → Nicotinate + Ammonium  (cytosol)
   Genes: 6666666.58910.peg.1843

4. NAPRTase, EC 2.4.2.11
   H+ + Nicotinate + 5-Phospho-alpha-D-ribose 1-diphosphate → Nicotinate D-ribonucleotide + Diphosphate  (cytosol)
   Genes: 6666666.58910.peg.406

5. Nicotinate-Nucleotide Adenylyltransferase, EC 2.7.7.1, 2.7.7.18
   ATP + H+ + Nicotinate D-ribonucleotide → Deamino-NAD+ + Diphosphate  (cytosol)
   Genes: 6666666.58910.peg.1705

6. NAD synthase (nh3), EC 6.3.1.5, 6.3.5.1
   ATP + Deamino-NAD+ + Ammonium → AMP + H+ + NAD+ + Diphosphate  (cytosol)
   Genes: 6666666.58910.peg.1584

7. NAD Synthase (Glutamine-Hydrolysing), EC 6.3.5.1
   ATP + Deamino-NAD+ + L-glutamine + H2O → AMP + L-glutamate(1-) + H+ + NAD+ + Diphosphate  (cytosol)
   Genes: 6666666.58910.peg.1584

8. Nicotinate-nucleotide dimethylbenzimidazole phosphoribosyltransferase, EC 2.4.2.21
   5,6-Dimethylbenzimidazole + Nicotinate D-ribonucleotide → N1-(5-Phospho-alpha-D-ribosyl)-5,6-dimethylbenzimidazole + H+ + Nicotinate  (cytosol)

9. NAD(P) transhydrogenase (B-specific)
   NAD+ + NADPH ⇌ NADH + NADP+  (cytosol)
   Genes: (6666666.58910.peg.1910 or 6666666.58910.peg.1909) or 6666666.58910.peg.1908

10. NAD(P) transhydrogenase, EC 1.6.1.1
   2 H+ [extracellular space] + NADH [cytosol] + NADP+ [cytosol] → 2 H+ [cytosol] + NAD+ [cytosol] + NADPH [cytosol]
   Genes: 6666666.58910.peg.1908 and (6666666.58910.peg.1910 or 6666666.58910.peg.1909)

Genes: 6666666.58910.peg.1689, 6666666.58910.peg.1584, 6666666.58910.peg.406, 6666666.58910.peg.1843, 6666666.58910.peg.1705, 6666666.58910.peg.1910, 6666666.58910.peg.1909, 6666666.58910.peg.1908

Subsystem: NAD metabolism